One subsystem of P2_C10 (Mvgnu/glyclact), a genome-scale metabolic model of an organism or community that the file does not name: 3 reactions and 2 genes.
The model file names no subsystems; reactions are grouped by the subsystem or pathway that their identifiers have in BiGG, VMH, KEGG or MetaCyc, so a group may be only a fragment of its pathway.

1. Myo Inositol 1 phosphate synthase, EC 5.5.1.4
   D-Glucose 6-phosphate → 1D-myo-Inositol 1-phosphate  (cytosol)
   MetaNetX MNXR101571

2. 1D-myo-inositol-3-phosphate lyase (isomerizing), EC 5.5.1.4
   D-Glucose 6-phosphate ⇌ 1D-myo-Inositol 3-phosphate  (cytosol)
   Rhea 10716, 10717; KEGG R07324; MetaNetX MNXR101575

3. 1D-myo-Inositol 3-phosphate phosphohydrolase, EC 3.1.3.25
   H2O + 1D-myo-Inositol 3-phosphate → Myo-Inositol + Phosphate  (cytosol)
   Genes: JGCNIGKH_01760 or JGCNIGKH_02877
   Rhea 30739, 30740; KEGG R01187; MetaNetX MNXR101574

Subsystem: Inositol phosphate metabolism